One subsystem of Roseibacterium-elongatum (paromita98/RECONSTRUCTION-OF-GENOME-SCALE-METABOLIC-MODEL), a genome-scale metabolic model of Roseicyclus elongatus: 5 reactions and 3 genes.

1. geranylgeranyl reductase, EC 1.3.1.83
   3 H+ + 3 NADPH + Geranylgeranyl diphosphate -> 3 NADP + Phytyl diphosphate  (cytosol)
   Genes: NZ_CP004372_1_1079464_1078298

2. chlorophyllide-a:phytyl-diphosphate phytyltransferase, EC 2.5.1.62
   H+ + Phytyl diphosphate + Chlorophyllide <-> PPi + Chlorophyll a  (cytosol)

3. chlorophyllide-b:phytyl-diphosphate phytyltransferase, EC 2.5.1.62
   Phytyl diphosphate + Chlorophyllide b <-> PPi + H+ + Chlorophyll b  (cytosol)

4. chlorophyllide-a:NADP+ oxidoreductase, EC 1.3.1.75
   H+ + NADPH + Divinyl chlorophyllide a -> NADP + Chlorophyllide  (cytosol)
   Genes: NZ_CP004372_1_3553759_3554583 or NZ_CP004372_1_783517_782663

5. chlorophyllide-a:NADP+ oxidoreductase, EC 1.3.1.75
   H+ + NADPH + Divinylprotochlorophyllide -> NADP + Protochlorophyllide  (cytosol)
   Genes: NZ_CP004372_1_3553759_3554583 or NZ_CP004372_1_783517_782663

Subsystem: chlorophyll a biosynthesis II